One subsystem of unknown_taxon_SEED_model (freiburgermsu/CommScores), a genome-scale metabolic model of an organism or community that the file does not name: 13 reactions and 52 genes.
The model file names no subsystems; reactions are grouped by the subsystem or pathway that their identifiers have in BiGG, VMH, KEGG or MetaCyc, so a group may be only a fragment of its pathway.

reaction | equation | compartment | EC | gene rule | PMID
(S)-3-Hydroxybutanoyl-CoA:NADP+ oxidoreductase | NADPH + H+ + Acetoacetyl-CoA => NADP + (S)-3-Hydroxybutyryl-CoA | cytosol | 1.1.1.157 | (PP_S15_assembly.RAST.CDS.4666 or PP_S15_assembly.RAST.CDS.4666_mRNA or PP_S15_assembly.RAST.CDS.4796 or PP_S15_assembly.RAST.CDS.4796_mRNA) or (PP_S15_assembly.RAST.CDS.2721 or PP_S15_assembly.RAST.CDS.2721_mRNA) | -
4 hydroxybenzoate NADPH oxygen oxidoreductase 3 hydroxylating | NADPH + O2 + H+ + 4-Hydroxybenzoate => H2O + NADP + Protocatechuate | cytosol | 1.14.13.2, 1.14.13.33 | PP_S15_assembly.RAST.CDS.3195 or PP_S15_assembly.RAST.CDS.3195_mRNA | -
Protocatechuate:oxygen 3,4-oxidoreductase (decyclizing) | O2 + Protocatechuate => 2 H+ + 3-Carboxy-cis,cis-muconate | cytosol | 1.13.11.3 | (PP_S15_assembly.RAST.CDS.1719 or PP_S15_assembly.RAST.CDS.1719_mRNA) and (PP_S15_assembly.RAST.CDS.1720 or PP_S15_assembly.RAST.CDS.1720_mRNA) | -
2-Carboxy-2,5-dihydro-5-oxofuran-2-acetate lyase (decyclizing) | 4-Carboxymuconolactone <=> H+ + 3-Carboxy-cis,cis-muconate | cytosol | 5.5.1.2 | PP_S15_assembly.RAST.CDS.1896 or PP_S15_assembly.RAST.CDS.1896_mRNA | -
4 hydroxy 4 methyl 2 oxoglutarate pyruvate lyase pyruvate forming | Parapyruvate <=> 2 Pyruvate | cytosol | 4.1.3.17 | PP_S15_assembly.RAST.CDS.2955 or PP_S15_assembly.RAST.CDS.2955_mRNA | -
4 carboxy 4 hydroxy 2 oxoadipate oxaloacetate lyase pyruvate forming | 4-Carboxy-4-hydroxy-2-oxoadipate <=> Pyruvate + Oxaloacetate | cytosol | 4.1.3.17 | PP_S15_assembly.RAST.CDS.2955 or PP_S15_assembly.RAST.CDS.2955_mRNA | -
benzoate 1,2-dioxygenase | NADH + O2 + H+ + Benzoate => NAD + cis-1,2-dihydroxybenzoate | cytosol | 1.14.12.10 | (PP_S15_assembly.RAST.CDS.2626 or PP_S15_assembly.RAST.CDS.2626_mRNA or PP_S15_assembly.RAST.CDS.646 or PP_S15_assembly.RAST.CDS.646_mRNA) and (PP_S15_assembly.RAST.CDS.2627 or PP_S15_assembly.RAST.CDS.2627_mRNA or PP_S15_assembly.RAST.CDS.645 or PP_S15_assembly.RAST.CDS.645_mRNA) | -
1R 6S 1 6 dihydroxycyclohexa 2 4 diene 1 carboxylate NAD plus oxidoreductase decarboxylating | NAD + cis-1,2-dihydroxybenzoate => NADH + CO2 + Catechol | cytosol | 1.3.1.25 | PP_S15_assembly.RAST.CDS.2629 or PP_S15_assembly.RAST.CDS.2629_mRNA or PP_S15_assembly.RAST.CDS.642 or PP_S15_assembly.RAST.CDS.642_mRNA | -
Catechol:oxygen 1,2-oxidoreductase(decyclizing) | O2 + Catechol => 2 H+ + cis,cis-Muconate | cytosol | 1.13.11.1 | PP_S15_assembly.RAST.CDS.2631 or PP_S15_assembly.RAST.CDS.2631_mRNA or PP_S15_assembly.RAST.CDS.4747 or PP_S15_assembly.RAST.CDS.4747_mRNA or PP_S15_assembly.RAST.CDS.641 or PP_S15_assembly.RAST.CDS.641_mRNA | -
4-Carboxymuconolactone carboxy-lyase | H+ + 4-Carboxymuconolactone => CO2 + 3-oxoadipate-enol-lactone | cytosol | 4.1.1.44 | PP_S15_assembly.RAST.CDS.1898 or PP_S15_assembly.RAST.CDS.1898_mRNA or PP_S15_assembly.RAST.CDS.3406 or PP_S15_assembly.RAST.CDS.3406_mRNA or PP_S15_assembly.RAST.CDS.4663 or PP_S15_assembly.RAST.CDS.4663_mRNA or PP_S15_assembly.RAST.CDS.4719 or PP_S15_assembly.RAST.CDS.4719_mRNA | -
4-Carboxymethylbut-3-en-4-olide enol-lactonohydrolase | H2O + 3-oxoadipate-enol-lactone => H+ + 3-Oxoadipate | cytosol | 3.1.1.24 | PP_S15_assembly.RAST.CDS.1897 or PP_S15_assembly.RAST.CDS.1897_mRNA | -
Succinyl-CoA:3-oxoadipate CoA-transferase | 5 H+ + Succinyl-CoA + 3-Oxoadipate <=> Succinate + 3-Oxoadipyl-CoA | cytosol | 2.8.3.6 | ((PP_S15_assembly.RAST.CDS.2573 or PP_S15_assembly.RAST.CDS.2573_mRNA) and (PP_S15_assembly.RAST.CDS.2572 or PP_S15_assembly.RAST.CDS.2572_mRNA)) or ((PP_S15_assembly.RAST.CDS.768 or PP_S15_assembly.RAST.CDS.768_mRNA) and (PP_S15_assembly.RAST.CDS.767 or PP_S15_assembly.RAST.CDS.767_mRNA)) | -
rxn03898 | NADPH + O2 + H+ + Benzoate => NADP + cis-1,2-dihydroxybenzoate | cytosol | 1.14.12.10 | (PP_S15_assembly.RAST.CDS.2626 or PP_S15_assembly.RAST.CDS.2626_mRNA or PP_S15_assembly.RAST.CDS.646 or PP_S15_assembly.RAST.CDS.646_mRNA) and (PP_S15_assembly.RAST.CDS.2627 or PP_S15_assembly.RAST.CDS.2627_mRNA or PP_S15_assembly.RAST.CDS.645 or PP_S15_assembly.RAST.CDS.645_mRNA) | -

Subsystem: Benzoate degradation